ZS_bin_18_pep (JianfengLiu1/Biohydrogen_GEMs_iMeta): Purine metabolism
Organism: an organism or community that the file does not name
4 reactions and 2 genes.
The model file names no subsystems; reactions are grouped by the subsystem or pathway that their identifiers have in BiGG, VMH, KEGG or MetaCyc, so a group may be only a fragment of its pathway.

reaction | equation | compartment | EC | gene rule | PMID
DGTP:pyruvate 2-O-phosphotransferase, cytosol | DGDP + H+ + Phosphoenolpyruvate => DGTP + Pyruvate | cytosol | 2.7.1.40 | ZS_bin_18_GM000414 | -
Deoxyguanosine kinase | ATP + Deoxyguanosine => ADP + DGMP + H+ | cytosol | 2.7.1.113, 2.7.1.145, 2.7.1.74 | ZS_bin_18_GM000206 | -
DATP:pyruvate O2-phosphotransferase Purine metabolism EC:2.7.1.40 | DADP + H+ + Phosphoenolpyruvate => DATP + Pyruvate | cytosol | 2.7.1.40 | ZS_bin_18_GM000414 | -
AICART2 | 5-Amino-1-(5-Phospho-D-ribosyl)imidazole-4-carboxamide + ATP + Formate => 5-Formamido-1-(5-phospho-D-ribosyl)imidazole-4-carboxamide + ADP + Phosphate | cytosol | 6.3.4.23 | - | -